Membrane Metabolism in an organism or community that the file does not name
Subsystem of B_xylanisolvens (behzadk/ParaGEM), a genome-scale metabolic model of an organism or community that the file does not name. It holds 9 reactions.
The model file names no subsystems; reactions are grouped by the subsystem or pathway that their identifiers have in BiGG, VMH, KEGG or MetaCyc, so a group may be only a fragment of its pathway.

1. FASm220
   3 H+ + (S)-Methylmalonyl-CoA + 2 NADPH + Arachidic acid → CO2 + CoA + H2O + 2 NADP+ + Methyl behenic acid  (cytosol)

2. FASm240
   3 H+ + (S)-Methylmalonyl-CoA + 2 NADPH + Methyl behenic acid → CO2 + CoA + H2O + 2 NADP+ + Dimethyl lignoceric acid  (cytosol)

3. FASm260
   3 H+ + (S)-Methylmalonyl-CoA + 2 NADPH + Dimethyl lignoceric acid → CO2 + CoA + H2O + 2 NADP+ + Tri-methyl hexacosanoate  (cytosol)

4. FASm280
   3 H+ + (S)-Methylmalonyl-CoA + 2 NADPH + Tri-methyl hexacosanoate → CO2 + CoA + H2O + 2 NADP+ + Tetra-methyl octacosanoate  (cytosol)

5. PDIMAS
   2 H+ + 2 Tetra-methyl octacosanoate + Phthiocerol A → 2 H2O + Phthiocerol dimycocerosate A (Mtb)  (cytosol)

6. PREPTHS
   14 H+ + 2 Malonyl-CoA + 2 (S)-Methylmalonyl-CoA + 10 NADPH + Eicosanoyl-ACP (n-C20:0) → 2 CO2 + 4 CoA + 5 H2O + 10 NADP+ + Phthiocerol precursor bound ACP  (cytosol)

7. PREPHACPH
   H2O + Phthiocerol precursor bound ACP → Acyl carrier protein + H+ + Phthiocerol precursor  (cytosol)

8. PHTHDLS
   H+ + Phthiocerol precursor → CO2 + Phthiodolone  (cytosol)

9. PHTHS
   S-Adenosyl-L-methionine + NADPH + Phthiodolone → S-Adenosyl-L-homocysteine + NADP+ + Phthiocerol A  (cytosol)